Thiamine metabolism in Lactiplantibacillus plantarum
Subsystem of Lactobacillus plantarum strain A6 (Tjmoutinho/Lactobacillus), a genome-scale metabolic model of Lactiplantibacillus plantarum. It holds 8 reactions and 7 genes.
The model file names no subsystems; reactions are grouped by the subsystem or pathway that their identifiers have in BiGG, VMH, KEGG or MetaCyc, so a group may be only a fragment of its pathway.

- ATP + Thiamin <=> AMP + TPP + H+ in the cytosol. ATP:thiamine diphosphotransferase (EC 2.7.6.2), encoded by 1590_._547_._peg_._307.
- ATP + H+ + Thiamine phosphate <=> ADP + TPP in the cytosol. ATP:thiamin-phosphate phosphotransferase (EC 2.7.4.16), encoded by 1590_._547_._peg_._409.
- H2O + Thiamin => H+ + Toxopyrimidine + 4-Methyl-5--2-hydroxyethyl-thiazole in the cytosol. Thiamin hydrolase (EC 3.5.99.2), encoded by 1590_._547_._peg_._1940.
- ATP + Toxopyrimidine <=> ADP + H+ + 4-Amino-5-phosphomethyl-2-methylpyrimidine in the cytosol. ATP:4-amino-5-hydroxymethyl-2-methylpyrimidine 5-phosphotransferase (EC 2.7.1.49), encoded by 1590_._547_._peg_._1837.
- ATP + H+ + 4-Amino-5-phosphomethyl-2-methylpyrimidine <=> ADP + 4-Amino-2-methyl-5-diphosphomethylpyrimidine in the cytosol. ATP:4-amino-2-methyl-5-phosphomethylpyrimidine phosphotransferase (EC 2.7.4.7), encoded by 1590_._547_._peg_._1837.
- 4-Methyl-5--2-phosphoethyl-thiazole + 4-Amino-2-methyl-5-diphosphomethylpyrimidine <=> PPi + Thiamine phosphate in the cytosol. 2-methyl-4-amino-5-hydroxymethylpyrimidine-diphosphate:4-methyl-5-(2-phosphoethyl)-thiazole 2-methyl-4-aminopyridine-5-methenyltransferase (EC 2.5.1.3), encoded by 1590_._547_._peg_._1838.
- ATP + 4-Methyl-5--2-hydroxyethyl-thiazole <=> ADP + H+ + 4-Methyl-5--2-phosphoethyl-thiazole in the cytosol. ATP:4-methyl-5-(2-hydroxyethyl)-thiazole 2-phosphotransferase (EC 2.7.1.50), encoded by 1590_._547_._peg_._1836.
- Pyruvate + H+ + Glyceraldehyde3-phosphate => CO2 + 1-deoxy-D-xylulose5-phosphate in the cytosol. 1-Deoxy-D-xylulose-5-phosphate pyruvate-lyase (carboxylating) (EC 2.2.1.7), encoded by 1590_._547_._peg_._2293.

Genes: 1590_._547_._peg_._1838, 1590_._547_._peg_._1837, 1590_._547_._peg_._307, 1590_._547_._peg_._1940, 1590_._547_._peg_._2293, 1590_._547_._peg_._1836, 1590_._547_._peg_._409